Lactobacillus paracasei strain DPC2071 (Tjmoutinho/Lactobacillus): Taurine and hypotaurine metabolism
Organism: Lacticaseibacillus paracasei
3 reactions and 4 genes.
The model file names no subsystems; reactions are grouped by the subsystem or pathway that their identifiers have in BiGG, VMH, KEGG or MetaCyc, so a group may be only a fragment of its pathway.

- ATP + Acetate ⇌ ADP + Acetylphosphate in the cytosol. ATP:acetate phosphotransferase (EC 2.7.2.1, 2.7.2.15), encoded by 1597__SBML_DOTrSBML_DOT__peg_._139 or 1597__SBML_DOTrSBML_DOT__peg_._2254.
- Phosphate + Acetyl-CoA ⇌ CoA + Acetylphosphate in the cytosol. acetyl-CoA:phosphate acetyltransferase (EC 2.3.1.8), encoded by 1597__SBML_DOTrSBML_DOT__peg_._808.
- L-Arginine + Taurine ⇌ Ornithine + Taurocyamine in the cytosol. L-arginine:taurine amidinotransferase (EC 2.1.4.1), encoded by 1597__SBML_DOTrSBML_DOT__peg_._2746.

Genes: 1597__SBML_DOTrSBML_DOT__peg_._139, 1597__SBML_DOTrSBML_DOT__peg_._2254, 1597__SBML_DOTrSBML_DOT__peg_._2746, 1597__SBML_DOTrSBML_DOT__peg_._808